Glycolysis / Gluconeogenesis in an organism or community that the file does not name
Subsystem of S77_minglc_871_04-11-2021 (andreas-wagner-uzh/community-assembly-2022), a genome-scale metabolic model of an organism or community that the file does not name. It holds 8 reactions.
The model file names no subsystems; reactions are grouped by the subsystem or pathway that their identifiers have in BiGG, VMH, KEGG or MetaCyc, so a group may be only a fragment of its pathway.

1. pyruvate:thiamin diphosphate acetaldehydetransferase (R00014)
   Pyruvate + TPP => CO2 + 2-Hydroxyethyl-ThPP  (cytosol)

2. Ethanol:NADP+ oxidoreductase (R00746)
   NADP + etoh <=> NADPH + H+ + Acetaldehyde  (cytosol)

3. RXN-6182 (R02740)
   6-O-phosphonato-alpha-D-glucopyranose <=> 6-O-phosphonato-beta-D-fructofuranose  (cytosol)

4. Arbutin 6-phosphate glucohydrolase (R05133)
   H2O + arbt6p => Quinol + beta-D-Glucose 6-phosphate  (cytosol)

5. ITP:oxaloacetate carboxy-lyase (transphosphorylating) (R00726)
   Oxaloacetate + ITP => CO2 + Phosphoenolpyruvate + IDP  (cytosol)

6. 1,6-Diphosphofructose aldolase (R01070)
   1,6-di-O-phosphonato-beta-D-fructofuranose <=> Glycerone-phosphate + Glyceraldehyde3-phosphate  (cytosol)

7. D-Glyceraldehyde-3-phosphate ketol-isomerase (R01015)
   Glyceraldehyde3-phosphate <=> Glycerone-phosphate  (cytosol)

8. D-fructose 1,6-diphosphatase (R04780)
   H2O + 1,6-di-O-phosphonato-beta-D-fructofuranose => Phosphate + 6-O-phosphonato-beta-D-fructofuranose  (cytosol)